Cardiolipin Biosynthesis CL(10:0/15:0/16:0/24:0) (SMP0599697)

Organism: Rattus norvegicus
Category: Metabolite Pathway / Metabolic
Propagated by homology from SMP0177837

Summary
Cardiolipin (CL) is an important component of the inner mitochondrial membrane where it constitutes about 20% of the total lipid composition. It is essential for the optimal function of numerous enzymes that are involved in mitochondrial energy metabolism (Wikipedia). Cardiolipin biosynthesis occurs mainly in the mitochondria, but there also exists an alternative synthesis route for CDP-diacylglycerol that takes place in the endoplasmic reticulum. This second route may supplement this pathway. All membrane-localized enzymes are coloured dark green in the image. First, dihydroxyacetone phosphate (or glycerone phosphate) from glycolysis is used by the cytosolic enzyme glycerol-3-phosphate dehydrogenase [NAD(+)] to synthesize sn-glycerol 3-phosphate. Second, the mitochondrial outer membrane enzyme glycerol-3-phosphate acyltransferase esterifies an acyl-group to the sn-1 position of sn-glycerol 3-phosphate to form 1-acyl-sn-glycerol 3-phosphate (lysophosphatidic acid or LPA). Third, the enzyme 1-acyl-sn-glycerol-3-phosphate acyltransferase converts LPA into phosphatidic acid (PA or 1,2-diacyl-sn-glycerol 3-phosphate) by esterifying an acyl-group to the sn-2 position of the glycerol backbone. PA is then transferred to the inner mitochondrial membrane to continue cardiolipin synthesis. Fourth, magnesium-dependent phosphatidate cytidylyltransferase catalyzes the conversion of PA into CDP-diacylglycerol. Fifth, CDP-diacylglycerol--glycerol-3-phosphate 3-phosphatidyltransferase synthesizes phosphatidylglycerophosphate (PGP). Sixth, phosphatidylglycerophosphatase and protein-tyrosine phosphatase dephosphorylates PGP to form phosphatidylglycerol (PG). Last, cardiolipin synthase catalyzes the synthesis of cardiolipin by transferring a phosphatidyl group from a second CDP-diacylglycerol to PG. It requires a divalent metal cation cofactor.

References
PMID 15057822, PMID 22673903, PMID 15489334, PMID 15632090